Terpenoid backbone biosynthesis in Alteromonas macleodii
Subsystem of MIT1002_union_SEED_model (C-CoMP-STC/GEM-mit1002), a genome-scale metabolic model of Alteromonas macleodii. It holds 19 reactions and 13 genes.
The model file names no subsystems; reactions are grouped by the subsystem or pathway that their identifiers have in BiGG, VMH, KEGG or MetaCyc, so a group may be only a fragment of its pathway.

1. 1-Deoxy-D-xylulose-5-phosphate isomeroreductase, EC 1.1.1.267
   NADP + 2-C-methyl-D-erythritol4-phosphate ⇌ NADPH + H+ + 1-deoxy-D-xylulose5-phosphate  (cytosol_0)
   Genes: MIT1002_01010

2. ATP R 5 diphosphomevalonate carboxy lyase adding ATP isopentenyl diphosphate forming, EC 4.1.1.33
   ATP + 5-diphosphomevalonate → ADP + Phosphate + CO2 + Isopentenyldiphosphate  (cytosol_0)
   Genes: MIT1002_03796

3. trans trans Farnesyl diphosphate isopentenyl diphosphate farnesyltranstransferase, EC 2.5.1.29
   Isopentenyldiphosphate + Farnesyldiphosphate → PPi + H+ + Geranylgeranyl diphosphate  (cytosol_0)
   Genes: MIT1002_00579

4. Dimethylallyl-diphosphate:isopentenyl-diphosphate, EC 2.5.1.1
   Isopentenyldiphosphate + DMAPP → PPi + H+ + Geranyldiphosphate  (cytosol_0)
   Genes: MIT1002_02692 or MIT1002_00579

5. Geranyl-diphosphate:isopentenyl-diphosphate geranyltrans-transferase, EC 2.5.1.10
   Isopentenyldiphosphate + Geranyldiphosphate → PPi + H+ + Farnesyldiphosphate  (cytosol_0)
   Genes: MIT1002_02692 or MIT1002_00579

6. Undecaprenyl diphosphate synthase, EC 2.5.1.31
   8 Isopentenyldiphosphate + Farnesyldiphosphate → 8 PPi + 8 H+ + Bactoprenyl diphosphate  (cytosol_0)
   Genes: MIT1002_01008

7. 2E 6E farnesyl diphosphate isopentenyl diphosphate farnesyltranstransferase adding 5 isopentenyl units, EC 2.5.1.90
   5 Isopentenyldiphosphate + Farnesyldiphosphate → 5 PPi + 5 H+ + Farnesylfarnesylgeraniol  (cytosol_0)
   Genes: MIT1002_00579

8. 2E 6E farnesyl diphosphate isopentenyl diphosphate cistransferase adding 8 isopentenyl units, EC 2.5.1.31
   7 Isopentenyldiphosphate + trans,trans,cis-Geranylgeranyl diphosphate → 7 PPi + 7 H+ + Bactoprenyl diphosphate  (cytosol_0)
   Genes: MIT1002_01008

9. CTP: 2-C-Methyl-D-erythritol 4-phosphate cytidylyltransferase, EC 2.7.7.60
   CTP + 2-C-methyl-D-erythritol4-phosphate → PPi + 4--cytidine5-diphospho-2-C-methyl-D-erythritol  (cytosol_0)
   Genes: MIT1002_00631

10. ATP 4 Cytidine 5 diphospho 2 C methyl D erythritol 2 phosphotransferase, EC 2.7.1.148
   ATP + 4--cytidine5-diphospho-2-C-methyl-D-erythritol → ADP + H+ + 2-phospho-4--cytidine5-diphospho-2-C-methyl-D-erythritol  (cytosol_0)
   Genes: MIT1002_01511

11. 2 Phospho 4 cytidine 5 diphospho 2 C methyl D erythritol CMP lyase cyclizing, EC 4.6.1.12
   2-phospho-4--cytidine5-diphospho-2-C-methyl-D-erythritol ⇌ CMP + 2-C-methyl-D-erythritol2-4-cyclodiphosphate  (cytosol_0)
   Genes: MIT1002_00630

12. (E)-4-hydroxy-3-methylbut-2-en-1-yl-diphosphate:oxidized ferredoxinoxidoreductase (hydrating), EC 1.17.7.1
   2 H+ + 2-C-methyl-D-erythritol2-4-cyclodiphosphate + 2 Reducedferredoxin → H2O + 1-Hydroxy-2-methyl-2-butenyl 4-diphosphate + 2 Oxidizedferredoxin  (cytosol_0)
   Genes: MIT1002_02788

13. dimethyallyl diphosphate:NADP+ oxidoreductase, EC 1.17.1.2
   NADPH + H+ + 1-Hydroxy-2-methyl-2-butenyl 4-diphosphate → H2O + NADP + DMAPP  (cytosol_0)
   Genes: MIT1002_02739

14. 1-hydroxy-2-methyl-2-(E)-butenyl 4-diphosphate reductase (dmpp), EC 1.17.1.2
   NADH + H+ + 1-Hydroxy-2-methyl-2-butenyl 4-diphosphate → H2O + NAD + DMAPP  (cytosol_0)
   Genes: MIT1002_02739

15. isopentenyl diphosphate NAD plus oxidoreductase, EC 1.17.1.2
   NADH + H+ + 1-Hydroxy-2-methyl-2-butenyl 4-diphosphate → H2O + NAD + Isopentenyldiphosphate  (cytosol_0)
   Genes: MIT1002_02739

16. isopentenyl-diphosphate:NAD(P)+ oxidoreductase, EC 1.17.1.2
   NADPH + H+ + 1-Hydroxy-2-methyl-2-butenyl 4-diphosphate → H2O + NADP + Isopentenyldiphosphate  (cytosol_0)
   Genes: MIT1002_02739

17. Mevalonate NADP plus oxidoreductase CoA acylating, EC 1.1.1.34
   2 NADPH + 2 H+ + HMG-CoA → 2 NADP + CoA + Mevalonic acid  (cytosol_0)
   Genes: MIT1002_00796 or MIT1002_03651

18. ATP:(R)-mevalonate 5-phosphotransferase, EC 2.7.1.36
   ATP + Mevalonic acid → ADP + H+ + 5-phosphomevalonate  (cytosol_0)
   Genes: MIT1002_03770

19. Mevalonate NAD plus oxidoreductase CoA acetylating, EC 1.1.1.88
   2 NAD + CoA + Mevalonic acid ⇌ 2 NADH + 2 H+ + HMG-CoA  (cytosol_0)
   Genes: MIT1002_03651 or MIT1002_00796